Cardiolipin Biosynthesis CL(i-13:0/i-14:0/a-15:0/i-21:0)[rac] (SMP0503633)

Organism: Mus musculus
Category: Metabolite Pathway / Metabolic

Summary
Cardiolipin (CL) is an important component of the inner mitochondrial membrane where it constitutes about 20% of the total lipid composition. It is essential for the optimal function of numerous enzymes that are involved in mitochondrial energy metabolism (Wikipedia). Cardiolipin biosynthesis occurs mainly in the mitochondria, but there also exists an alternative synthesis route for CDP-diacylglycerol that takes place in the endoplasmic reticulum. This second route may supplement this pathway. All membrane-localized enzymes are coloured dark green in the image. First, dihydroxyacetone phosphate (or glycerone phosphate) from glycolysis is used by the cytosolic enzyme glycerol-3-phosphate dehydrogenase [NAD(+)] to synthesize sn-glycerol 3-phosphate. Second, the mitochondrial outer membrane enzyme glycerol-3-phosphate acyltransferase esterifies an acyl-group to the sn-1 position of sn-glycerol 3-phosphate to form 1-acyl-sn-glycerol 3-phosphate (lysophosphatidic acid or LPA). Third, the enzyme 1-acyl-sn-glycerol-3-phosphate acyltransferase converts LPA into phosphatidic acid (PA or 1,2-diacyl-sn-glycerol 3-phosphate) by esterifying an acyl-group to the sn-2 position of the glycerol backbone. PA is then transferred to the inner mitochondrial membrane to continue cardiolipin synthesis. Fourth, magnesium-dependent phosphatidate cytidylyltransferase catalyzes the conversion of PA into CDP-diacylglycerol. Fifth, CDP-diacylglycerol--glycerol-3-phosphate 3-phosphatidyltransferase synthesizes phosphatidylglycerophosphate (PGP). Sixth, phosphatidylglycerophosphatase and protein-tyrosine phosphatase dephosphorylates PGP to form phosphatidylglycerol (PG). Last, cardiolipin synthase catalyzes the synthesis of cardiolipin by transferring a phosphatidyl group from a second CDP-diacylglycerol to PG. It requires a divalent metal cation cofactor.

References
PMID 3027100, PMID 3755721, PMID 3015943, PMID 1721057, PMID 16682971, PMID 16141072